GCF_000203855.3_ASM20385v3_genomic (zimmmermann-kogadeeva-group/GEMsembler): TCA cycle II (plants and fungi)
Organism: an organism or community that the file does not name
10 reactions and 12 genes.

reaction | equation | compartment | EC | gene rule | PMID
rxn00256_c0: acetyl-CoA:oxaloacetate C-acetyltransferase (thioester-hydrolysing) | H2O + Acetyl-CoA + Oxaloacetate → H+ + CoA + Citrate | cytosol | 2.3.3.3, 2.3.3.16, 2.3.3.1, 4.1.3.7 | NC_004567.2_579551_581020 | -
rxn00505_c0: Isocitrate:NAD+ oxidoreductase (decarboxylating) | NAD + Isocitrate → CO2 + NADH + 2-Oxoglutarate | cytosol | 1.1.1.286, 1.1.1.41 | NC_004567.2_1136915_1136037 | -
rxn00799_c0: (S)-malate hydro-lyase (fumarate-forming) | L-Malate ⇌ H2O + Fumarate | cytosol | 4.2.1.2 | NC_004567.2_1009362_1010720 or NC_004567.2_2525216_2523858 | -
rxn08527_c0: fumarate reductase | Fumarate + Menaquinol 8 → Succinate + Menaquinone 8 | cytosol | 1.3.5.1 | NC_004567.2_3105707_3103419 or NC_004567.2_883954_885786 or NC_004567.2_54605_52809 or NC_004567.2_2432448_2431843 or NC_004567.2_2431825_2430719 or NC_004567.2_2890976_2890428 or NC_004567.2_1304252_1304854 or NC_004567.2_1305712_1307262 | -
rxn09272_c0: fumarate reductase complex (i.e. FRD, involved in anaerobic respiration, repressed in aerobic respiration) | Succinate + Ubiquinone-8 → Fumarate + Ubiquinol-8 | cytosol | 1.3.5.1 | NC_004567.2_1305712_1307262 | -
rxn08528_c0: fumarate reductase | Fumarate + 2-Demethylmenaquinol 8 → Succinate + 2-Demethylmenaquinone 8 | cytosol | 1.3.5.1 | NC_004567.2_3105707_3103419 or NC_004567.2_883954_885786 or NC_004567.2_54605_52809 or NC_004567.2_2432448_2431843 or NC_004567.2_2431825_2430719 or NC_004567.2_2890976_2890428 or NC_004567.2_1304252_1304854 or NC_004567.2_1305712_1307262 | -
rxn09417_c0: Succinic dehydrogenase | Succinate + Ubiquinone-6 → Fumarate + Ubiquinol-6 | cytosol | 1.3.5.1 | NC_004567.2_1305712_1307262 | -
rxn13706_c0: succinate dehydrogenase (menaquinol 7:0 proton) | Fumarate [cytosol] + mql7 [extracellular space] ⇌ Succinate [cytosol] + Menaquinone 7 [extracellular space] | several | 1.3.5.1 | NC_004567.2_3105707_3103419 or NC_004567.2_883954_885786 or NC_004567.2_54605_52809 or NC_004567.2_2432448_2431843 or NC_004567.2_2431825_2430719 or NC_004567.2_2890976_2890428 or NC_004567.2_1304252_1304854 or NC_004567.2_1305712_1307262 | -
rxn13707_c0: succinate dehydrogenase (methylmenaquinol 7: 0proton) | Fumarate [cytosol] + methymenaquinol 7 [extracellular space] → Succinate [cytosol] + methylmenaquinone 7 [extracellular space] | several | 1.3.5.1 | NC_004567.2_3105707_3103419 or NC_004567.2_883954_885786 or NC_004567.2_54605_52809 or NC_004567.2_2432448_2431843 or NC_004567.2_2431825_2430719 or NC_004567.2_2890976_2890428 or NC_004567.2_1304252_1304854 or NC_004567.2_1305712_1307262 | -
rxn27955_c0: isocitrate dehydrogenase (NAD+) | NAD + D-threo-Isocitric acid → CO2 + NADH + 2-Oxoglutarate | cytosol | 1.1.1.286, 1.1.1.41 | NC_004567.2_1136915_1136037 | -

Genes: NC_004567.2_579551_581020, NC_004567.2_1136915_1136037, NC_004567.2_1009362_1010720, NC_004567.2_2525216_2523858, NC_004567.2_3105707_3103419, NC_004567.2_883954_885786, NC_004567.2_54605_52809, NC_004567.2_2432448_2431843, NC_004567.2_2431825_2430719, NC_004567.2_2890976_2890428, NC_004567.2_1304252_1304854, NC_004567.2_1305712_1307262